# Cardiolipin Biosynthesis CL(i-14:0/a-15:0/i-12:0/i-12:0) (SMP0061270, PW062221)

Organism: Homo sapiens
Category: Disease

## Reactions and transport
1. NADH + Dihydroxyacetone phosphate + Hydrogen Ion => NAD + Glycerol 3-phosphate; enzyme: Glycerol-3-phosphate dehydrogenase [NAD(+)], cytoplasmic (GPD1)
2. Isotetradecanoyl-CoA + Glycerol 3-phosphate => Coenzyme A + LPA(i-14:0/0:0); enzyme: Glycerol-3-phosphate acyltransferase 1, mitochondrial (GPAM)
3. LPA(i-14:0/0:0) + Anteisopentadecanoyl-CoA => Coenzyme A + PA(i-14:0/a-15:0); enzyme: 1-acyl-sn-glycerol-3-phosphate acyltransferase epsilon (AGPAT5)
4. Cytidine triphosphate + PA(i-14:0/a-15:0) => CDP-DG(i-14:0/a-15:0) + Pyrophosphate; enzyme: Phosphatidate cytidylyltransferase 2 (CDS2); EC 2.7.7.41
5. CDP-DG(i-14:0/a-15:0) + Glycerol 3-phosphate => Cytidine monophosphate + PGP(i-14:0/a-15:0); enzyme: CDP-diacylglycerol--glycerol-3-phosphate 3-phosphatidyltransferase, mitochondrial (PGS1); EC 2.7.8.5
6. Water + PGP(i-14:0/a-15:0) => PG(i-14:0/a-15:0) + Phosphate; enzyme: Phosphatidylglycerophosphatase and protein-tyrosine phosphatase 1 (PTPMT1)
7. PG(i-14:0/a-15:0) + CDP-DG(i-12:0/i-12:0) => Cytidine monophosphate + CL(i-14:0/a-15:0/i-12:0/i-12:0); enzyme: Cardiolipin synthase (CRLS1)

## Linked pathways
Glycolysis via Dihydroxyacetone phosphate

## Proteins
Phosphatidate cytidylyltransferase 2 (CDS2, O95674); Cardiolipin synthase (CRLS1, Q9UJA2); CDP-diacylglycerol--glycerol-3-phosphate 3-phosphatidyltransferase, mitochondrial (PGS1, Q32NB8); Glycerol-3-phosphate acyltransferase 1, mitochondrial (GPAM, Q9HCL2); Glycerol-3-phosphate dehydrogenase [NAD(+)], cytoplasmic (GPD1, P21695); Phosphatidylglycerophosphatase and protein-tyrosine phosphatase 1 (PTPMT1, Q8WUK0); 1-acyl-sn-glycerol-3-phosphate acyltransferase epsilon (AGPAT5, Q9NUQ2)

## Metabolites
Anteisopentadecanoyl-CoA; CDP-DG(i-12:0/i-12:0); CDP-DG(i-14:0/a-15:0); CL(i-14:0/a-15:0/i-12:0/i-12:0); Coenzyme A; Cytidine monophosphate; Cytidine triphosphate; Dihydroxyacetone phosphate; Glycerol 3-phosphate; Hydrogen Ion; Isotetradecanoyl-CoA; LPA(i-14:0/0:0); NAD; NADH; PA(i-14:0/a-15:0); PG(i-14:0/a-15:0); PGP(i-14:0/a-15:0); Phosphate; Pyrophosphate; Water

## Description
Cardiolipin (CL) is an important component of the inner mitochondrial membrane where it constitutes about 20% of the total lipid composition. It is essential for the optimal function of numerous enzymes that are involved in mitochondrial energy metabolism. (Wikipedia) Cardiolipin biosynthesis occurs mainly in the mitochondria, but there also exists an alternative synthesis route for CDP-diacylglycerol that takes place in the endoplasmic reticulum. This second route may supplement this pathway. All membrane-localized enzymes are coloured dark green in the image. First, dihydroxyacetone phosphate (or glycerone phosphate) from glycolysis is used by the cytosolic enzyme glycerol-3-phosphate dehydrogenase [NAD(+)] to synthesize sn-glycerol 3-phosphate. Second, the mitochondrial outer membrane enzyme glycerol-3-phosphate acyltransferase esterifies an acyl-group to the sn-1 position of sn-glycerol 3-phosphate to form 1-acyl-sn-glycerol 3-phosphate (lysophosphatidic acid or LPA). Third, the enzyme 1-acyl-sn-glycerol-3-phosphate acyltransferase converts LPA into phosphatidic acid (PA or 1,2-diacyl-sn-glycerol 3-phosphate) by esterifying an acyl-group to the sn-2 position of the glycerol backbone. PA is then transferred to the inner mitochondrial membrane to continue cardiolipin synthesis. Fourth, magnesium-dependent phosphatidate cytidylyltransferase catalyzes the conversion of PA into CDP-diacylglycerol. Fifth, CDP-diacylglycerol--glycerol-3-phosphate 3-phosphatidyltransferase synthesizes phosphatidylglycerophosphate (PGP). Sixth, phosphatidylglycerophosphatase and protein-tyrosine phosphatase dephosphorylates PGP to form phosphatidylglycerol (PG). Last, cardiolipin synthase catalyzes the synthesis of cardiolipin by transferring a phosphatidyl group from a second CDP-diacylglycerol to PG. It requires a divalent metal cation cofactor. Newly synthesized cardiolipins undergo remodeling, a process carried out by the enzyme tafazzin. A mutated tafazzin gene disrupts this post-synthetic remodeling and causes Barth syndrome (BTHS), an X-linked human disease (PMID: 16973164). BTHS patients seem to lack acyl specificity and consequently, many potential cardiolipin species can exist (PMID: 16226238).

## References
PMID 16678169, PMID 21173190, PMID 22409430, PMID 18238778, PMID 16460752, PMID 24549054, PMID 7772607, PMID 14702039, PMID 17974005